One subsystem of AGORA 1.03 Raoultella planticola ATCC 33531, a genome-scale metabolic model of Raoultella planticola ATCC 33531: 7 reactions and 12 genes.

- Acetyl-CoA + L-glutamate(1-) => N-acetyl-L-glutamate(2-) + CoA + H+ in the cytosol. N-acetylglutamate synthase (EC 2.3.1.1), encoded by g.242501.CDS.985.
- N(2)-acetyl-L-ornithine + H2O <=> acetate + Ornithine in the cytosol. Acetylornithine deacetylase, reversible, encoded by (g.242501.CDS.3245 or g.242501.CDS.659 or g.242501.CDS.1150 or g.242501.CDS.2184) or g.242501.CDS.3299.
- Carbamoyl phosphate + Ornithine <=> L-citrulline + H+ + phosphate in the cytosol. ornithine carbamoyltransferase (EC 2.1.3.3), encoded by g.242501.CDS.636.
- H+ + Ornithine => CO2 + Putrescine in the cytosol. Ornithine Decarboxylase (EC 4.1.1.17), encoded by g.242501.CDS.1241 or g.242501.CDS.1426.
- S-Adenosylmethioninamine + Putrescine => 5-Methylthioadenosine + H+ + Spermidine in the cytosol. Spermidine Synthase (EC 2.5.1.16), encoded by g.242501.CDS.185 or g.242501.CDS.3050.
- 2-acetamido-5-oxopentanoate + NADP+ + phosphate <=> N-acetyl-L-gamma-glutamyl phosphate(3-) + H+ + NADPH in the cytosol. N-acetyl-g-glutamyl-phosphate reductase (EC 1.2.1.38), encoded by g.242501.CDS.786.
- L-Glutamate 5-semialdehyde => 1-Pyrroline-5-carboxylate + H2O + H+ in the cytosol. L-Glutamate 5-Semialdehyde Dehydratase (Spontaneous), encoded by unknown gene.

Genes: g.242501.CDS.985, g.242501.CDS.3245, g.242501.CDS.659, g.242501.CDS.1150, g.242501.CDS.2184, g.242501.CDS.3299, g.242501.CDS.786, g.242501.CDS.636, g.242501.CDS.1241, g.242501.CDS.1426, g.242501.CDS.185, g.242501.CDS.3050

Subsystem: Urea cycle